EMBL GEMs Corynebacterium ihumii GD7: Reactions with no subsystem
Organism: Corynebacterium ihumii GD7
9 reactions and 5 genes.

1. Arsenate reductase (thioredoxin), EC 1.20.4.4
   Arsenate + Reduced thioredoxin => Arsenite + H2O + Oxidized thioredoxin  (cytosol)
   Genes: WP_034997140.1

2. Acetohydroxy acid isomeroreductase, EC 1.1.1.86
   (S)-2-Acetolactate + H+ + Nicotinamide adenine dinucleotide phosphate - reduced => (R)-2,3-Dihydroxy-3-methylbutanoate + Nicotinamide adenine dinucleotide phosphate  (cytosol)
   Genes: WP_034999868.1

3. 3-ketoacyl-CoA thiolase, EC 2.3.1.9
   3-Oxooctanoyl-CoA + Coenzyme A => Acetyl-CoA + Hexanoyl-CoA (n-C6:0CoA)  (cytosol)

4. 3-ketoacyl-CoA thiolase, EC 2.3.1.9
   3-Oxodecanoyl-CoA + Coenzyme A => Acetyl-CoA + Octanoyl-CoA (n-C8:0CoA)  (cytosol)

5. KDOCT, EC 2.7.7.38
   CTP + 3-Deoxy-D-manno-2-octulosonate => CMP-3-deoxy-D-manno-octulosonate + Diphosphate  (cytosol)

6. Nicotinate phosphoribosyltransferase
   Nicotinate D-ribonucleotide + Diphosphate <=> H+ + Nicotinate + 5-Phospho-alpha-D-ribose 1-diphosphate  (cytosol)
   Genes: WP_034998085.1

7. Phosphoglycerate mutase, EC 5.4.2.12
   3-Phospho-D-glycerate <=> D-Glycerate 2-phosphate  (cytosol)
   Genes: WP_034998225.1

8. PPGKr, EC 3.1.3.9
   D-Glucose 6-phosphate + H2O => D-Glucose + Phosphate  (cytosol)
   Genes: WP_034998793.1

9. Biomass reaction
   0.000215957 10-Formyltetrahydrofolate + 0.497466 L-Alanine + 0.000215957 S-Adenosyl-L-methionine + 0.286451 L-Arginine + 0.233442 L-Asparagine + 0.233442 L-Aspartate + 52.4155 ATP + 0.00504062 Calcium + 0.00504062 Chloride + 0.000557809 Coenzyme A + 9.68419e-05 Co2+ + 0.129292 CTP + 0.000686609 Cu2+ + 0.0886878 L-Cysteine + 0.0253397 DATP + 0.0261638 DCTP + 0.0261638 DGTP + 0.0253397 DTTP + 0.000215957 Flavin adenine dinucleotide oxidized + 0.00650293 Fe2+ + 0.00756142 Fe3+ + 0.254849 L-Glutamine + 0.254849 L-Glutamate + 0.59329 Glycine + 0.208303 GTP + 47.0666 H2O + 0.0917461 L-Histidine + 0.281354 L-Isoleucine + 0.189029 Potassium + 0.436303 L-Leucine + 0.332324 L-Lysine + 0.148832 L-Methionine + 0.00840103 Magnesium + 0.000215957 5,10-Methylenetetrahydrofolate + 0.000669178 Mn2+ + 9.68419e-05 Menaquinol 8 + 0.00177318 Nicotinamide adenine dinucleotide + 0.000432883 Nicotinamide adenine dinucleotide phosphate + 0.179414 L-Phenylalanine + 0.214074 L-Proline + 0.000215957 Pyridoxal 5'-phosphate + 0.000215957 Riboflavin + 0.208977 L-Serine + 0.004201 Sulfate + 0.000215957 5,6,7,8-Tetrahydrofolate + 0.000215957 Thiamine diphosphate + 0.245675 L-Threonine + 0.0550478 L-Tryptophan + 0.133541 L-Tyrosine + 0.0968419 Undecaprenyl-diphospho-N-acetylmuramoyl-(N-acetylglucosamine)-L-ala-D-glu-meso-2,6-diaminopimeloyl-D-ala-D-ala + 0.139553 UTP + 0.409798 L-Valine + 0.000330231 Zinc => 52.2462 ADP + 52.2462 H+ + 52.242 Phosphate + 0.749462 Diphosphate  (cytosol)